Sphingoglycolipid metabolism in Saccharomyces cerevisiae S288C
Subsystem of Model Exported from COBRA Toolbox (hongzhonglu/yeast_GEM_multi_omics_analysis), a genome-scale metabolic model of Saccharomyces cerevisiae S288C. It holds 3 reactions and 2 genes.

- ceramide-1 (C24) + 1-phosphatidyl-1D-myo-inositol (1-18:1, 2-18:1) => inositol-P-ceramide A (C24) + diglyceride (1-18:1, 2-18:1) in the cytoplasm. IPC synthase (PI (1-18:1, 2-18:1) ceramide-1 (C24)), encoded by KEI1 and AUR1.
- ceramide-1 (C26) + 1-phosphatidyl-1D-myo-inositol (1-18:1, 2-18:1) => inositol-P-ceramide A (C26) + diglyceride (1-18:1, 2-18:1) in the cytoplasm. IPC synthase (PI (1-18:1, 2-18:1) ceramide-1 (C26)), encoded by KEI1 and AUR1.
- ceramide-3 (C26) + 1-phosphatidyl-1D-myo-inositol (1-18:0, 2-16:1) => inositol-P-ceramide C (C26) + diglyceride (1-18:0, 2-16:1) in the cytoplasm. IPC synthase (PI (1-18:0, 2-16:1) ceramide-3 (C26)), encoded by KEI1 and AUR1.

Genes: KEI1, AUR1